One subsystem of MJR8396C (wtscott31/megasphaera-mjr8396c-gem), a genome-scale metabolic model of an organism or community that the file does not name: 3 reactions and 2 genes.

- ATP + Carbamate <-> ADP + Carbamoylphosphate in the cytosol. ATP:carbamate phosphotransferase (EC 2.7.2.2), encoded by KQ958170_1_33.
- Carbamoylphosphate + Ornithine -> Phosphate + H+ + Citrulline in the cytosol. Carbamoyl-phosphate:L-ornithine carbamoyltransferase (EC 2.1.3.3), encoded by KQ958203_1_26.
- 2 H+ + Carbamate <-> CO2 + NH3 in the cytosol. carbamate hydro-lyase (EC 3.5.1.110, 4.2.1.104), no gene assigned.

Subsystem: L-citrulline degradation